blankName (saracardoso/Metabolic_Models): Valine, leucine, and isoleucine metabolism
Organism: Homo sapiens
52 reactions and 48 genes.

1. MAR03747, EC 2.6.1.42
   AKG + valine => 3-methyl-2-oxobutyrate + glutamate  (cytosol)
   Genes: BCAT1 Closed in the default model.

2. Formation of 2-Hydroxy-Isovalerate (MAR11479), EC 1.1.1.27
   3-methyl-2-oxobutyrate + H+ + NADH <=> NAD+ + 2-Hydroxy-Isovalerate  (cytosol)
   Genes: (LDHB and LDHA) or LDHB or LDHA or UEVLD or LDHC or LDHAL6A or LDHAL6B
   Evidence: PMID 1429566

3. MAR03777, EC 2.6.1.42
   AKG + isoleucine => 2-oxo-3-methylvalerate + glutamate  (cytosol)
   Genes: BCAT1

4. Formation of 2-Hydroxy-3-Methyl-Valerate (MAR11476), EC 1.1.1.27
   2-oxo-3-methylvalerate + H+ + NADH <=> NAD+ + 2-Hydroxy-3-Methyl-Valerate  (cytosol)
   Genes: (LDHB and LDHA) or LDHB or LDHA or UEVLD or LDHC or LDHAL6A or LDHAL6B
   Evidence: PMID 1429566

5. MAR04797, EC 1.2.1.3
   2-methyl-3-oxopropanoate + H2O + NAD+ => 2 H+ + methylmalonate + NADH  (cytosol)
   Genes: ALDH3A2 or ALDH2 or ALDH1B1 or ALDH9A1 or ALDH7A1
   Evidence: PMID 10947204, 10989432, 1527093, 16683190, 8120000, 8155713, 8634152, 9787093 Closed in the default model.

6. MAR06923, EC 2.6.1.42, 2.6.1.6
   AKG + leucine => 4-methyl-2-oxopentanoate + glutamate  (cytosol)
   Genes: BCAT1

7. MAR06924, EC 1.13.11.-
   4-methyl-2-oxopentanoate + O2 => beta-hydroxy-beta-methylbutyrate + CO2  (cytosol)
   Genes: ALOXE3 or ALOX12B or IDO2
   Evidence: PMID 11027593, 11027593, 11027593, 11027593

8. MAR03769, EC 1.3.8.4
   3-methylcrotonyl-CoA + ubiquinol <=> isovaleryl-CoA + ubiquinone  (mitochondria)
   Genes: IVD
   Evidence: PMID 3597357, 9214289

9. MAR03773, EC 6.4.1.4
   3-methylcrotonyl-CoA + ATP + HCO3- => 3-methylglutaconyl-CoA + ADP + H+ + Pi  (mitochondria)
   Genes: MCCC1 and MCCC2
   Evidence: PMID 11401427

10. MAR03775, EC 4.2.1.18
   3-methylglutaconyl-CoA + H2O <=> HMG-CoA  (mitochondria)
   Genes: AUH
   Evidence: PMID 3071703

11. Formation of 3-Methyl-Glutaconate (MAR11495)
   3-methylglutaconyl-CoA + H2O => CoA + H+ + 3-Methyl-Glutaconate  (mitochondria)
   Evidence: PMID 7603789 Closed in the default model.

12. MAR03790, EC 1.2.3.1
   2-methyl-3-oxopropanoate + H2O + O2 => H+ + H2O2 + methylmalonate  (cytosol)
   Genes: AOX1
   Evidence: PMID 11569919, 16143537 Closed in the default model.

13. Glycine N-Acyltransferase, Phenylacetate (MAR09941), EC 2.3.1.13
   glycine + phenylacetyl-CoA => CoA + H+ + Phenylacetylglycine_phacgly  (cytosol) Closed in the default model.

14. Formation of 3-Hydroxy-3-Methyl-Glutarate (MAR11492)
   H2O + HMG-CoA => CoA + H+ + 3-Hydroxy-3-Methyl-Glutarate  (cytosol)
   Evidence: PMID 11755680, 20470824

15. Formation of 3-Methyl-Glutarate (MAR11499)
   H+ + NADPH + 3-Methyl-Glutaconate => NADP+ + 3-Methyl-Glutarate  (cytosol)
   Evidence: PMID 20882351, 21050883 Closed in the default model.

16. Formation of 3-Hydroxy-Isovalerate (MAR11525)
   H2O + 3-Hydroxyisovaleryl Coenzyme A => CoA + H+ + 3-Hydroxyisovaleric Acid  (mitochondria)
   Evidence: PMID 4684367, 7116632 Closed in the default model.

17. MAR03206, EC 2.3.1.16
   2-methylacetoacetyl-CoA + CoA => acetyl-CoA + propanoyl-CoA  (mitochondria)
   Genes: HADHA and HADHB and ACAA2
   Evidence: PMID 10064897, 1121274, 15043762, 2575092, 6378901, 7958339

18. Acetylation of Isoleucine (MAR10412)
   acetyl-CoA + isoleucine => CoA + H+ + Acetyl Isoleucine (Chemspider Id: 9964364)  (mitochondria)
   Evidence: PMID 24816252 Closed in the default model.

19. Acetylation of Leucine (MAR10416)
   acetyl-CoA + leucine => CoA + H+ + N-Acetylleucine  (mitochondria)
   Evidence: PMID 24816252 Closed in the default model.

20. MAR03208, EC 6.4.1.3
   ATP + HCO3- + propanoyl-CoA => ADP + H+ + methylmalonyl-CoA + Pi  (mitochondria)
   Genes: PCCB and PCCA
   Evidence: PMID 2740237, 6765947

21. MAR03213, EC 5.1.99.1
   methylmalonyl-CoA => (R)-methylmalonyl-CoA  (mitochondria)
   Genes: MCEE
   Evidence: PMID 11481338, 2862845, 3071715, 13934211, 11481338 Closed in the default model.

22. MAR03215, EC 5.4.99.2
   (R)-methylmalonyl-CoA => succinyl-CoA  (mitochondria)
   Genes: MMUT
   Evidence: PMID 2453061, 6124211, 9285782

23. MAR08787, EC 4.1.1.9
   H+ + methylmalonyl-CoA => CO2 + propanoyl-CoA  (mitochondria)
   Genes: MLYCD

24. MAR03211, EC 1.3.8.7
   propanoyl-CoA + ubiquinone => acrylyl-CoA + ubiquinol  (mitochondria)
   Genes: ACADM
   Evidence: PMID 10502673, 3597357, 4062874

25. MAR03796, EC 6.2.1.1, 6.2.1.17
   AMP + H+ + propanoyl-CoA => CoA + propinol adenylate  (mitochondria)
   Genes: ACSS3 or ACSS2 or ACSS1
   Evidence: PMID 10843999, 1924964, 2009071, 2884217, 7341659 Closed in the default model.

26. (S)-Methylmalonyl Coenzyme A Hydrolase (MAR02146), EC 3.1.2.17
   H2O + methylmalonyl-CoA <=> CoA + H+ + methylmalonate  (mitochondria)
   Evidence: PMID 3071714, 6885824

27. MAR03763, EC 3.1.2.17, 1.2.1.18
   CoA + H+ + methylmalonate => (R)-methylmalonyl-CoA + H2O  (mitochondria)
   Genes: ALDH6A1
   Evidence: PMID 3071714, 6885824 Closed in the default model.

28. MAR03744, EC 2.6.1.42
   AKG + valine => 3-methyl-2-oxobutyrate + glutamate  (mitochondria)
   Genes: BCAT2
   Evidence: PMID 12234469, 12504794, 8938168, 9681479, 974100

29. MAR03748, EC 1.2.1.25
   3-methyl-2-oxobutyrate + CoA + NAD+ => CO2 + isobutyryl-CoA + NADH  (mitochondria)
   Genes: BCKDHB and TMEM91 and BCKDHA Closed in the default model.

30. MAR03751, EC 1.3.8.1, 1.3.99.12
   isobutyryl-CoA + ubiquinone => methacrylyl-CoA + ubiquinol  (mitochondria)
   Genes: ACADS or ACADSB
   Evidence: PMID 12855692, 6401712, 6874697, 3597357

31. MAR03753, EC 4.2.1.17
   H2O + methacrylyl-CoA => 3-hydroxyisobutyryl-CoA  (mitochondria)
   Genes: HADHA and EHHADH and ECHS1
   Evidence: PMID 10671535, 12467702

32. MAR03755, EC 3.1.2.4
   3-hydroxyisobutyryl-CoA + H2O => 3-hydroxyisobutyrate + CoA + H+  (mitochondria)
   Genes: HIBCH
   Evidence: PMID 11580916, 8188708

33. MAR03757, EC 1.1.1.31, 1.1.1.35
   3-hydroxyisobutyrate + NAD+ => 2-methyl-3-oxopropanoate + H+ + NADH  (mitochondria)
   Genes: HSD17B10 or HIBADH or HADH
   Evidence: PMID 10329704, 10989433, 16466957, 16794601, 6773478, 8313870, 8687463

34. MAR03761, EC 1.2.1.18
   2-methyl-3-oxopropanoate + CoA + NAD+ => (R)-methylmalonyl-CoA + H+ + NADH  (mitochondria)
   Genes: ALDH6A1
   Evidence: PMID 10989432, 2768248

35. MAR03795, EC 1.2.1.27
   2-methyl-3-oxopropanoate + CoA + NAD+ => CO2 + NADH + propanoyl-CoA  (mitochondria)
   Genes: ALDH6A1
   Evidence: PMID 10989432, 1527093, 2768248, 8120000 Closed in the default model.

36. MAR08088, EC 2.6.1.22
   2-methyl-3-oxopropanoate + glutamate <=> AKG + L-3-amino-isobutanoate  (mitochondria)
   Genes: ABAT

37. MAR03778, EC 2.6.1.42
   AKG + isoleucine => 2-oxo-3-methylvalerate + glutamate  (mitochondria)
   Genes: BCAT2
   Evidence: PMID 12234469, 12504794, 8938168, 9681479, 974100

38. MAR06419, EC 1.2.4.4
   2-oxo-3-methylvalerate + H+ + lipoamide => CO2 + S-(2-methylbutanoyl)-dihydrolipoamide  (mitochondria)
   Genes: BCKDHB and TMEM91 and BCKDHA
   Evidence: PMID 11839747, 12387880, 15576032 Closed in the default model.

39. MAR06420, EC 2.3.1.168
   CoA + S-(2-methylbutanoyl)-dihydrolipoamide => 2-methylbutyryl-CoA + dihydrolipoamide  (mitochondria)
   Genes: DBT
   Evidence: PMID 1943690 Closed in the default model.

40. MAR03783, EC 1.3.8.1, 1.3.99.12
   2-methylbutyryl-CoA + ubiquinone <=> tiglyl-CoA + ubiquinol  (mitochondria)
   Genes: ACADS or ACADSB
   Evidence: PMID 6401712

41. MAR03785, EC 4.2.1.17
   H2O + tiglyl-CoA => (S)-3-hydroxy-2-methylbutyryl-CoA  (mitochondria)
   Genes: HADHA and EHHADH and ECHS1
   Evidence: PMID 10671535, 12467702

42. MAR03823, EC 1.1.1.178, 1.1.1.35
   (S)-3-hydroxy-2-methylbutyryl-CoA + NAD+ <=> 2-methylacetoacetyl-CoA + H+ + NADH  (mitochondria)
   Genes: HSD17B10 or HADH
   Evidence: PMID 10329704, 7639524, 8687463

43. Formation of 2-Methyl-3-Hydroxy-Butyrate (MAR11482)
   (S)-3-hydroxy-2-methylbutyryl-CoA + H2O => CoA + H+ + 2-Methyl-3-Hydroxy-Butyrate  (mitochondria)
   Evidence: PMID 10755375, 1861461, 8487503 Closed in the default model.

44. MAR03780, EC 1.2.1.25
   2-oxo-3-methylvalerate + CoA + NAD+ => 2-methylbutyryl-CoA + CO2 + NADH  (mitochondria)
   Genes: BCKDHB and TMEM91 and BCKDHA

45. MAR03792, EC 2.6.1.22, 2.6.1.40
   2-methyl-3-oxopropanoate + glutamate => AKG + D-3-amino-isobutanoate  (mitochondria)
   Genes: AGXT2 or ABAT
   Evidence: PMID 5773299 Closed in the default model.

46. MAR03765, EC 2.6.1.42, 2.6.1.6
   AKG + leucine => 4-methyl-2-oxopentanoate + glutamate  (mitochondria)
   Genes: BCAT2
   Evidence: PMID 12234469, 12504794, 8938168, 9681479, 974100

47. MAR06421, EC 1.2.4.4
   4-methyl-2-oxopentanoate + H+ + lipoamide => CO2 + S-(3-methylbutanoyl)-dihydrolipoamide  (mitochondria)
   Genes: BCKDHB and TMEM91 and BCKDHA
   Evidence: PMID 11839747, 12387880, 15576032 Closed in the default model.

48. MAR06422, EC 2.3.1.168
   CoA + S-(3-methylbutanoyl)-dihydrolipoamide => dihydrolipoamide + isovaleryl-CoA  (mitochondria)
   Genes: DBT
   Evidence: PMID 1943690 Closed in the default model.

49. MAR03767, EC 1.2.1.25
   4-methyl-2-oxopentanoate + CoA + NAD+ => CO2 + isovaleryl-CoA + NADH  (mitochondria)
   Genes: BCKDHB and TMEM91 and BCKDHA

50. MAR03759, EC 1.2.1.3, 1.2.3.1
   2-methyl-3-oxopropanoate + H2O + NAD+ => 2 H+ + methylmalonate + NADH  (mitochondria)
   Genes: ALDH3A2 or ALDH2 or ALDH1B1 or AOX1 or ALDH9A1 or ALDH7A1
   Evidence: PMID 10947204, 10989432, 1527093, 16683190, 8120000, 8155713, 8634152, 9787093 Closed in the default model.

51. MAR06416, EC 1.2.4.4
   3-methyl-2-oxobutyrate + H+ + lipoamide => CO2 + S-(2-methylpropanoyl)-dihydrolipoamide  (mitochondria)
   Genes: BCKDHB and TMEM91 and BCKDHA
   Evidence: PMID 11839747, 12387880, 15576032 Closed in the default model.

52. MAR06417, EC 2.3.1.168
   CoA + S-(2-methylpropanoyl)-dihydrolipoamide => dihydrolipoamide + isobutyryl-CoA  (mitochondria)
   Genes: DBT
   Evidence: PMID 9665099, 2699399, 9665099, 2699399 Closed in the default model.